Pantothenate and CoA biosynthesis in an organism or community that the file does not name
Subsystem of bin3.fa_assembly.RAST.mdl (vicru93/Community-scale-metabolic-modelling-in-AD), a genome-scale metabolic model of an organism or community that the file does not name. It holds 9 reactions and 12 genes.
The model file names no subsystems; reactions are grouped by the subsystem or pathway that their identifiers have in BiGG, VMH, KEGG or MetaCyc, so a group may be only a fragment of its pathway.

- 2,3-Dihydroxy-isovalerate => H2O + 3-Methyl-2-oxobutanoate in the cytosol. 2,3-Dihydroxy-3-methylbutanoate hydro-lyase (EC 4.2.1.9), encoded by bin3.fa_assembly.RAST.CDS.2919_mRNA and bin3.fa_assembly.RAST.CDS.2919.
- ATP + Pantoate <=> ADP + H+ + (2R)-2-hydroxy-3,3-dimethyl-4-(phosphonatooxy)butanoate in the cytosol. ATP:(R)-pantoate 4-phosphotransferase (EC 2.7.1.169), encoded by bin3.fa_assembly.RAST.CDS.3904.
- ATP + beta-Alanine + (2R)-2-hydroxy-3,3-dimethyl-4-(phosphonatooxy)butanoate => PPi + AMP + 2 H+ + 4-phosphopantothenate in the cytosol. (R)-4-phosphopantoate:beta-alanine ligase (AMP-forming) (EC 6.3.2.36), encoded by bin3.fa_assembly.RAST.CDS.3906_mRNA and bin3.fa_assembly.RAST.CDS.3906.
- CTP + L-Cysteine + 4-phosphopantothenate => PPi + CMP + 2 H+ + (R)-4'-Phosphopantothenoyl-L-cysteine in the cytosol. (R)-4'-Phosphopantothenate:L-cysteine ligase (EC 6.3.2.5), encoded by bin3.fa_assembly.RAST.CDS.3903.
- H+ + (R)-4'-Phosphopantothenoyl-L-cysteine => CO2 + Phosphopantetheine in the cytosol. N-[(R)-4'-Phosphopantothenoyl]-L-cysteine carboxy-lyase (EC 4.1.1.36), encoded by bin3.fa_assembly.RAST.CDS.3903.
- ATP + Phosphopantetheine => PPi + Dephospho-CoA in the cytosol. ATP:pantetheine-4'-phosphate adenylyltransferase (EC 2.7.7.3), encoded by bin3.fa_assembly.RAST.CDS.1789_mRNA and bin3.fa_assembly.RAST.CDS.1789.
- ATP + Dephospho-CoA => ADP + CoA + H+ in the cytosol. ATP:dephospho-CoA 3'-phosphotransferase (EC 2.7.1.24), encoded by (bin3.fa_assembly.RAST.CDS.2006 and bin3.fa_assembly.RAST.CDS.2006_mRNA) or (bin3.fa_assembly.RAST.CDS.2428 and bin3.fa_assembly.RAST.CDS.2428_mRNA).
- ATP + L-Cysteine + 4-phosphopantothenate => PPi + AMP + 2 H+ + (R)-4'-Phosphopantothenoyl-L-cysteine in the cytosol. (R)-4'-Phosphopantothenate:L-cysteine ligase (EC 6.3.2.5, 6.3.2.51), encoded by bin3.fa_assembly.RAST.CDS.3903.
- CoA + apo-ACP => Adenosine 3-5-bisphosphate + ACP in the cytosol. CoA:apo-[acyl-carrier-protein] pantetheinephosphotransferase (EC 2.7.8.7, 2.7.8.-), no gene assigned.

Genes: bin3.fa_assembly.RAST.CDS.3903, bin3.fa_assembly.RAST.CDS.2919_mRNA, bin3.fa_assembly.RAST.CDS.2919, bin3.fa_assembly.RAST.CDS.2006, bin3.fa_assembly.RAST.CDS.2006_mRNA, bin3.fa_assembly.RAST.CDS.2428, bin3.fa_assembly.RAST.CDS.2428_mRNA, bin3.fa_assembly.RAST.CDS.1789_mRNA, bin3.fa_assembly.RAST.CDS.1789, bin3.fa_assembly.RAST.CDS.3906_mRNA, bin3.fa_assembly.RAST.CDS.3906, bin3.fa_assembly.RAST.CDS.3904